One subsystem of AGORA2 Helicobacter pylori NQ4228, a genome-scale metabolic model of Helicobacter pylori NQ4228, version 2.01: 8 reactions and 11 genes.
Reactions are grouped by the subsystem they have in other AGORA2 strains.

1. Phosphoacetylglucosamine Mutase, EC 5.4.2.3
   N-acetyl-D-glucosamine 6-phosphate(2-) <=> N-Acetyl-D-glucosamine 1-phosphate  (cytoplasm)
   Genes: DV45_RS09005 or WP_001172257.1

2. UDP-N-Acetylglucosamine Diphosphorylase, EC 2.7.7.23
   N-Acetyl-D-glucosamine 1-phosphate + H+ + UTP => Diphosphate + UDP-N-acetyl-alpha-D-glucosamine(2-)  (cytoplasm)
   Genes: 992025.3.1134_5_4.peg

3. UDP-N-Acetylglucosamine 4-Epimerase, EC 5.1.3.7
   UDP-N-acetyl-alpha-D-glucosamine(2-) <=> UDP-N-acetyl-D-galactosamine(2-)  (cytoplasm)
   Genes: DV45_RS05675 or WP_001186100.1

4. UDP-N-acetylglucosamine acyltransferase, EC 2.3.1.129
   (R)-3-Hydroxytetradecanoyl-[acyl-carrier protein] + UDP-N-acetyl-alpha-D-glucosamine(2-) <=> acyl carrier protein + UDP-3-O-(3-hydroxytetradecanoyl)-N-acetylglucosamine  (cytoplasm)
   Genes: WP_000034126.1 or DV45_RS10020

5. UDP-N-acetylglucosamine 1-carboxyvinyltransferase (EC 2.5.1.7)
   Phosphoenolpyruvate + UDP-N-acetyl-alpha-D-glucosamine(2-) <=> phosphate + UDP-N-acetyl-3-O-(1-carboxyvinyl)-D-glucosamine  (cytoplasm)
   Genes: DV45_RS07495 or WP_000346560.1

6. CMP Sialic Acid Synthase, EC 2.7.7.43
   N-acetylneuraminate + CTP => CMP-N-acetyl-beta-neuraminate(2-) + Diphosphate  (cytoplasm)
   Genes: DV45_RS06055

7. UDPglucosamine 4-epimerase
   UDP-glucosamine <=> UDP-galactosamine  (cytoplasm)
   Genes: DV45_RS05675 or WP_001186100.1

8. Glutamine-Fructose-6-Phosphate Transaminase, EC 2.6.1.16
   D-Fructose 6-phosphate + L-glutamine => D-Glucosamine 6-phosphate + L-glutamate  (cytoplasm)
   Genes: 992025.3.136.peg

Subsystem: Aminosugar metabolism